# Cardiolipin Biosynthesis CL(10:0/15:0/20:0/i-24:0) (SMP0177927)

Organism: Homo sapiens
Category: Metabolic

## Summary
Cardiolipin (CL) is an important component of the inner mitochondrial membrane where it constitutes about 20% of the total lipid composition. It is essential for the optimal function of numerous enzymes that are involved in mitochondrial energy metabolism (Wikipedia). Cardiolipin biosynthesis occurs mainly in the mitochondria, but there also exists an alternative synthesis route for CDP-diacylglycerol that takes place in the endoplasmic reticulum. This second route may supplement this pathway. All membrane-localized enzymes are coloured dark green in the image. First, dihydroxyacetone phosphate (or glycerone phosphate) from glycolysis is used by the cytosolic enzyme glycerol-3-phosphate dehydrogenase [NAD(+)] to synthesize sn-glycerol 3-phosphate. Second, the mitochondrial outer membrane enzyme glycerol-3-phosphate acyltransferase esterifies an acyl-group to the sn-1 position of sn-glycerol 3-phosphate to form 1-acyl-sn-glycerol 3-phosphate (lysophosphatidic acid or LPA). Third, the enzyme 1-acyl-sn-glycerol-3-phosphate acyltransferase converts LPA into phosphatidic acid (PA or 1,2-diacyl-sn-glycerol 3-phosphate) by esterifying an acyl-group to the sn-2 position of the glycerol backbone. PA is then transferred to the inner mitochondrial membrane to continue cardiolipin synthesis. Fourth, magnesium-dependent phosphatidate cytidylyltransferase catalyzes the conversion of PA into CDP-diacylglycerol. Fifth, CDP-diacylglycerol--glycerol-3-phosphate 3-phosphatidyltransferase synthesizes phosphatidylglycerophosphate (PGP). Sixth, phosphatidylglycerophosphatase and protein-tyrosine phosphatase dephosphorylates PGP to form phosphatidylglycerol (PG). Last, cardiolipin synthase catalyzes the synthesis of cardiolipin by transferring a phosphatidyl group from a second CDP-diacylglycerol to PG. It requires a divalent metal cation cofactor.

## References
PMID 16678169, PMID 21173190, PMID 22409430, PMID 18238778, PMID 16460752, PMID 24549054, PMID 7772607, PMID 14702039, PMID 17974005